EMBL GEMs Dechlorosoma suillum PS: Transport
Organism: Dechlorosoma suillum PS
42 reactions and 41 genes.
The model file names no subsystems; reactions are grouped by the subsystem or pathway that their identifiers have in BiGG, VMH, KEGG or MetaCyc, so a group may be only a fragment of its pathway.

1. 2 Phosphoglycolate transport inout via proton symport
   H+ [extracellular space] + 2-Phosphoglycolate [extracellular space] ⇌ 2-Phosphoglycolate [cytosol] + H+ [cytosol]

2. 4-hydroxy-L-threonine transport
   4-Hydroxy-L-threonine [extracellular space] ⇌ 4-Hydroxy-L-threonine [periplasm]
   Genes: WP_014235909.1

3. L asparagine reversible transport via proton symport
   L-Asparagine [extracellular space] + H+ [extracellular space] ⇌ L-Asparagine [cytosol] + H+ [cytosol]

4. L-aspartate transport via ABC system, EC 3.6.3.21
   ATP [cytosol] + H2O [cytosol] + L-Aspartate [extracellular space] → ADP [cytosol] + L-Aspartate [cytosol] + H+ [cytosol] + Phosphate [cytosol]
   Genes: WP_014235747.1 and WP_014235748.1 and WP_014235749.1 and WP_083833907.1

5. L aspartate reversible transport via proton symport
   L-Aspartate [extracellular space] + H+ [extracellular space] ⇌ L-Aspartate [cytosol] + H+ [cytosol]
   Genes: WP_014238490.1

6. Butanesulfonate transport via ABC system
   ATP [cytosol] + H2O [cytosol] + Butanesulfonate [extracellular space] → ADP [cytosol] + H+ [cytosol] + Phosphate [cytosol] + Butanesulfonate [cytosol]
   Genes: WP_014237185.1 and WP_014237186.1 and WP_014238471.1

7. Cadminum transport out via antiport
   Cadmium [cytosol] + H+ [extracellular space] + Potassium [extracellular space] → H+ [cytosol] + Potassium [cytosol] + Cadmium [extracellular space]
   Genes: WP_014238461.1

8. Chromate transport out via proton antiport
   H+ [extracellular space] + Chromate [cytosol] → H+ [cytosol] + Chromate [extracellular space]
   Genes: WP_014236240.1

9. Cytosine transport in via proton symport
   Cytosine [extracellular space] + H+ [extracellular space] → Cytosine [cytosol] + H+ [cytosol]

10. Copper export via ATPase, EC 3.6.3.4
   ATP [cytosol] + Cu2+ [cytosol] + H2O [cytosol] → ADP [cytosol] + H+ [cytosol] + Phosphate [cytosol] + Cu2+ [extracellular space]
   Genes: WP_014236179.1 or WP_014236736.1

11. Iron (II) transport via ABC system
   ATP [cytosol] + H2O [cytosol] + Fe2+ [extracellular space] → ADP [cytosol] + Fe2+ [cytosol] + H+ [cytosol] + Phosphate [cytosol]
   Genes: WP_014237513.1

12. D-fructose transport via PEP:Pyr PTS
   Phosphoenolpyruvate [cytosol] + D-Fructose [extracellular space] → D-Fructose 1-phosphate [cytosol] + Pyruvate [cytosol]
   Genes: WP_014235812.1 or (WP_014235812.1 and WP_014235852.1 and WP_014235853.1)

13. D-fructose transport in via proton symport (periplasm)
   D-Fructose [periplasm] + H+ [periplasm] → D-Fructose [cytosol] + H+ [cytosol]

14. Fumarate reversible transport via symport
   Fumarate [extracellular space] + H+ [extracellular space] ⇌ Fumarate [cytosol] + H+ [cytosol]
   Genes: WP_014238490.1

15. L-glutamate transport via ABC system, EC 3.6.3.21
   ATP [cytosol] + H2O [cytosol] + L-Glutamate [extracellular space] → ADP [cytosol] + L-Glutamate [cytosol] + H+ [cytosol] + Phosphate [cytosol]
   Genes: WP_014235747.1 and WP_014235748.1 and WP_014235749.1 and WP_083833907.1

16. L glutamate transport via proton symport  reversible
   L-Glutamate [extracellular space] + H+ [extracellular space] ⇌ L-Glutamate [cytosol] + H+ [cytosol]
   Genes: WP_014238490.1

17. Na+/glutamate symport
   L-Glutamate [extracellular space] + Sodium [extracellular space] → L-Glutamate [cytosol] + Sodium [cytosol]
   Genes: WP_014238490.1

18. Hexadecanoate transport via proton symport
   H+ [periplasm] + Hexadecanoate (n-C16:0) [periplasm] → H+ [cytosol] + Hexadecanoate (n-C16:0) [cytosol]
   Genes: WP_014235441.1 or WP_014237487.1

19. Potassium transport via uniport (facilitated diffusion)
   Potassium [extracellular space] → Potassium [cytosol]
   Genes: WP_014235418.1

20. L malate reversible transport via proton symport
   H+ [extracellular space] + L-Malate [extracellular space] ⇌ H+ [cytosol] + L-Malate [cytosol]
   Genes: WP_014238490.1

21. Malate transport via diffusion (periplasm to cytosol)
   H+ [periplasm] + L-Malate [periplasm] ⇌ H+ [cytosol] + L-Malate [cytosol]

22. D-mannose transport via PEP:Pyr PTS
   Phosphoenolpyruvate [cytosol] + D-Mannose [extracellular space] → D-Mannose 6-phosphate [cytosol] + Pyruvate [cytosol]
   Genes: WP_014235812.1 and WP_014235852.1 and WP_014235853.1

23. L-methionine transport via ABC system
   ATP [cytosol] + H2O [cytosol] + L-Methionine [extracellular space] → ADP [cytosol] + H+ [cytosol] + L-Methionine [cytosol] + Phosphate [cytosol]
   Genes: WP_014237131.1 and WP_014237134.1 and WP_014237135.1

24. Magnesium transport in/out via permease (no H+)
   Magnesium [extracellular space] → Magnesium [cytosol]
   Genes: WP_014235556.1 or WP_014236441.1

25. Methanesulfonate transport via ABC system
   ATP [cytosol] + H2O [cytosol] + Methanesulfonate [extracellular space] → ADP [cytosol] + H+ [cytosol] + Methanesulfonate [cytosol] + Phosphate [cytosol]
   Genes: WP_014237185.1 and WP_014237186.1 and WP_014238471.1

26. Nickel transport via ABC system, EC 3.6.3.24
   ATP [cytosol] + H2O [cytosol] + Nickel [extracellular space] → ADP [cytosol] + H+ [cytosol] + Nickel [cytosol] + Phosphate [cytosol]
   Genes: WP_014236249.1

27. O-antigen unit (O5) translocase
   H+ [periplasm] + Undecaprenyl diphosphate galactose-rhamnose-mannose-abequose-acetyl [cytosol] → H+ [cytosol] + Undecaprenyl diphosphate galactose-rhamnose-mannose-abequose-acetyl [periplasm]

28. O-antigen unit (O5) translocase
   Undecaprenyl diphosphate galactose-rhamnose-mannose-abequose-acetyl [periplasm] → Undecaprenyl diphosphate galactose-rhamnose-mannose-abequose-acetyl [extracellular space]

29. Octadecanoate transport via proton symport
   H+ [periplasm] + Octadecanoate (n-C18:0) [periplasm] → H+ [cytosol] + Octadecanoate (n-C18:0) [cytosol]
   Genes: WP_083833936.1

30. Octadecenoate transport via proton symport
   H+ [periplasm] + Octadecenoate (n-C18:1) [periplasm] → H+ [cytosol] + Octadecenoate (n-C18:1) [cytosol]
   Genes: WP_083833936.1

31. Phosphate transport via ABC system, EC 3.6.3.27
   ATP [cytosol] + H2O [cytosol] + Phosphate [extracellular space] → ADP [cytosol] + H+ [cytosol] + 2 Phosphate [cytosol]
   Genes: WP_014238067.1

32. Phosphate transport in/out via three Na+ symporter
   3 Sodium [extracellular space] + Phosphate [extracellular space] → 3 Sodium [cytosol] + Phosphate [cytosol]
   Genes: WP_083834034.1

33. QUINtex
   Quinate [extracellular space] ⇌ Quinate [periplasm]
   Genes: WP_014236743.1

34. Ferredoxin:NAD oxidoreductase ( 2 protons traslocation)
   3 H+ [cytosol] + NAD+ [cytosol] + Ferredoxin (reduced form 4:2) [cytosol] → NADH [cytosol] + 2 H+ [extracellular space] + Ferredoxin (oxidized form 4:2) [cytosol]
   Genes: WP_014237996.1 and WP_014237997.1 and WP_014237998.1 and WP_014237999.1 and WP_014238000.1 and WP_043799495.1

35. Sulfate transport in via proton symport
   H+ [extracellular space] + Sulfate [extracellular space] → H+ [cytosol] + Sulfate [cytosol]
   Genes: WP_014236351.1

36. Spermidine transport in via proton symport
   H+ [periplasm] + Spermidine [periplasm] → H+ [cytosol] + Spermidine [cytosol]

37. Sulfur diffusion
   Sulfur [extracellular space] ⇌ Sulfur [cytosol]
   Genes: none (spontaneous)

38. Taurine transport via ABC system, EC 3.6.3.36
   ATP [cytosol] + H2O [cytosol] + Taurine [extracellular space] → ADP [cytosol] + H+ [cytosol] + Phosphate [cytosol] + Taurine [cytosol]
   Genes: WP_014237185.1 and WP_014237186.1 and WP_014238471.1

39. Uracil transport in via proton symport
   H+ [extracellular space] + Uracil [extracellular space] → H+ [cytosol] + Uracil [cytosol]
   Genes: WP_014237387.1

40. Zinc transport out via antiport
   Zinc [cytosol] + H+ [extracellular space] + Potassium [extracellular space] → H+ [cytosol] + Potassium [cytosol] + Zinc [extracellular space]
   Genes: WP_014238461.1

41. Cobalt transport via ABC system
   ATP [cytosol] + H2O [cytosol] + Co2+ [extracellular space] → ADP [cytosol] + Co2+ [cytosol] + H+ [cytosol] + Phosphate [cytosol]
   Genes: WP_014237972.1 and WP_014237973.1 and WP_014237974.1

42. Cobalt (Co+2) transport via diffusion (extracellular to cytoplasm)
   Co2+ [cytosol] ⇌ Co2+ [extracellular space]
   Genes: WP_014236441.1

Genes: WP_014235909.1, WP_014235747.1, WP_014235748.1, WP_014235749.1, WP_083833907.1, WP_014238490.1, WP_014237185.1, WP_014237186.1, WP_014238471.1, WP_014238461.1, WP_014237972.1, WP_014237973.1, WP_014237974.1, WP_014236441.1, WP_014236240.1, WP_014236179.1, WP_014236736.1, WP_014237513.1, WP_014235812.1, WP_014235852.1, WP_014235853.1, WP_014235441.1, WP_014237487.1, WP_014235418.1, WP_014237131.1, WP_014237134.1, WP_014237135.1, WP_014235556.1, WP_014236249.1, WP_083833936.1, WP_014238067.1, WP_083834034.1, WP_014236743.1, WP_014237996.1, WP_014237997.1, WP_014237998.1, WP_014237999.1, WP_014238000.1, WP_043799495.1, WP_014236351.1, WP_014237387.1